A KEGG organism pathway
Organism: Xanthomonas citri subsp. citri Aw12879 (Prokaryotes > Bacteria > other Gammaproteobacteria > Xanthomonas)
The steps and any description are KEGG's general ones. This genome's genes are matched to them by orthology.

## Genes
  ddpX (XCAW_04621): D-alanyl-D-alanine dipeptidase [K08641; EC 3.4.13.22]
  ddlA (XCAW_03800): D-alanine-D-alanine ligase and related ATP-grasp enzyme [K01921; EC 6.3.2.4]
  alr (XCAW_04391): Alanine racemase [K01775; EC 5.1.1.1]
  murF (XCAW_03805): UDP-N-acetylmuramyl pentapeptide synthase [K01929; EC 6.3.2.10]
  rfe (XCAW_03804): UDP-N-acetylmuramyl pentapeptide phosphotransferase [K01000; EC 2.7.8.13]
  murG (XCAW_03802): undecaprenyldiphospho-muramoylpentapeptide beta-N-acetylglucosaminyltransferase [K02563; EC 2.4.1.227]
  vanY (XCAW_03120): D-alanyl-D-alanine carboxypeptidase [K07260; EC 3.4.17.14]

The pathway described above: Vancomycin resistance - Xanthomonas citri subsp. citri Aw12879
KEGG pathway xci01502
Class: Human Diseases > Drug resistance: antimicrobial
